Fatty Acid Degradation in an organism or community that the file does not name
Subsystem of SRR9206082.asm1 (Gibbons-Lab/2021_microbiome_course_data), a genome-scale metabolic model of an organism or community that the file does not name. It holds 6 reactions and 6 genes.
The model file names no subsystems; reactions are grouped by the subsystem or pathway that their identifiers have in BiGG, VMH, KEGG or MetaCyc, so a group may be only a fragment of its pathway.

1. Acyl-CoA dehydrogenase (butanoyl-CoA) (ACOAD1), EC 1.3.1.44, 1.3.1.9, 1.3.99.2
   Crotonoyl-CoA + H+ + NADH => Butanoyl-CoA + NAD+  (cytosol)
   Genes: k141_383_56

2. Acyl-CoA dehydrogenase (hexanoyl-CoA) (ACOAD2), EC 1.3.1.44
   H+ + Trans-Hex-2-enoyl-CoA + NADH <=> Hexanoyl-CoA (n-C6:0CoA) + NAD+  (cytosol)
   Genes: k141_383_56

3. Acyl-CoA dehydrogenase (octanoyl-CoA) (ACOAD3), EC 1.3.99.3
   NAD+ + Octanoyl-CoA (n-C8:0CoA) <=> H+ + NADH + Trans-Oct-2-enoyl-CoA  (cytosol)
   Genes: k141_383_56

4. Fatty acid  CoA ligase  tetradecanoate (FACOAL140)
   ATP + CoA + Tetradecanoate (n-C14:0) => AMP + Diphosphate + Tetradecanoyl-CoA (n-C14:0CoA)  (cytosol)
   Genes: k141_762_133 or k141_862_148 or k141_910_23 or k141_910_53

5. Acyl-CoA dehydrogenase (tetradecanoyl-CoA) (ACOAD6), EC 1.3.99.3
   NAD+ + Tetradecanoyl-CoA (n-C14:0CoA) <=> H+ + NADH + Trans-Tetradec-2-enoyl-CoA  (cytosol)
   Genes: k141_383_56

6. HBCH
   (S)-3-Hydroxybutanoyl-CoA + 4 H+ => Crotonyl-CoA + H2O  (cytosol)
   Genes: k141_782_22